stearate biosynthesis II (bacteria and plants) in an organism or community that the file does not name (part 2 of 2)
Subsystem of Mada106 (Talon-Jost/SynCom), a genome-scale metabolic model of an organism or community that the file does not name. It holds 96 reactions and 16 genes.

43. Tetradecanoyl-[acyl-carrier protein]:malonyl-[acyl-carrier-protein] C-acyltransferase (decarboxylating) (rxn05344_c0), EC 2.3.1.86
   H+ + Myristoyl-ACP + Malonyl-acyl-carrierprotein- -> CO2 + 3-oxohexadecanoyl-acp + ACP  (cytosol)
   Genes: gnl_DSMZ_unitig_0_quiver_consensus_1199479_1197977 or gnl_DSMZ_unitig_0_quiver_consensus_1283001_1281634 or gnl_DSMZ_unitig_0_quiver_consensus_1560203_1558659 or gnl_DSMZ_unitig_0_quiver_consensus_1896569_1897531 or gnl_DSMZ_unitig_0_quiver_consensus_1897956_1899170 or gnl_DSMZ_unitig_0_quiver_consensus_211652_213187 or gnl_DSMZ_unitig_0_quiver_consensus_2405060_2406517 or gnl_DSMZ_unitig_0_quiver_consensus_502242_503696 or gnl_DSMZ_unitig_0_quiver_consensus_905796_904294

44. (3R)-3-Hydroxypalmitoyl-[acyl-carrier-protein]:NADP+ oxidoreductase (rxn05336_c0), EC 2.3.1.86
   NADP + R-3-hydroxypalmitoyl-acyl-carrierprotein- <-> H+ + NADPH + 3-oxohexadecanoyl-acp  (cytosol)
   Genes: gnl_DSMZ_unitig_0_quiver_consensus_1199479_1197977 or gnl_DSMZ_unitig_0_quiver_consensus_1283001_1281634 or gnl_DSMZ_unitig_0_quiver_consensus_1560203_1558659 or gnl_DSMZ_unitig_0_quiver_consensus_211652_213187 or gnl_DSMZ_unitig_0_quiver_consensus_2405060_2406517 or gnl_DSMZ_unitig_0_quiver_consensus_497391_496633 or gnl_DSMZ_unitig_0_quiver_consensus_502242_503696 or gnl_DSMZ_unitig_0_quiver_consensus_905796_904294

45. fatty-acyl-ACP hydrolase (rxn08434_c0), EC 3.1.2.14
   H2O + Myristoyl-ACP -> H+ + ACP + Myristic acid  (cytosol)

46. acyl-coenzyme A ligase (rxn05736_c0), EC 6.2.1.3
   ATP + CoA + Myristic acid -> PPi + H+ + AMP + Myristoyl-CoA  (cytosol)
   Genes: gnl_DSMZ_unitig_0_quiver_consensus_1199479_1197977 or gnl_DSMZ_unitig_0_quiver_consensus_1282971_1281625 or gnl_DSMZ_unitig_0_quiver_consensus_502272_503708 or gnl_DSMZ_unitig_0_quiver_consensus_905766_904294

47. (3R)-3-Hydroxybutanoyl-[acyl-carrier protein]:NADP+ oxidoreductase (rxn05339_c0), EC 2.3.1.86
   NADP + (R)-3-Hydroxybutanoyl-[acyl-carrier protein] <-> H+ + NADPH + Acetoacetyl-ACP  (cytosol)
   Genes: gnl_DSMZ_unitig_0_quiver_consensus_1199479_1197977 or gnl_DSMZ_unitig_0_quiver_consensus_1283001_1281634 or gnl_DSMZ_unitig_0_quiver_consensus_1560203_1558659 or gnl_DSMZ_unitig_0_quiver_consensus_211652_213187 or gnl_DSMZ_unitig_0_quiver_consensus_2405060_2406517 or gnl_DSMZ_unitig_0_quiver_consensus_497391_496633 or gnl_DSMZ_unitig_0_quiver_consensus_502242_503696 or gnl_DSMZ_unitig_0_quiver_consensus_905796_904294

48. acyl-[acyl-carrier-protein]:NAD+ oxidoreductase (rxn05994_c0), EC 1.3.1.9
   H+ + NADH + trans-2,3-Dehydroacyl-[acyl-carrier protein] -> NAD + Acyl-[acyl-carrier protein]  (cytosol)
   Genes: gnl_DSMZ_unitig_0_quiver_consensus_1649968_1649234

49. (3R)-3-Hydroxypalmitoyl-[acyl-carrier protein] hydro-lyase (rxn06698_c0), EC 4.2.1.59, 4.2.1.58, 4.2.1.60, 4.2.1.61
   R-3-hydroxypalmitoyl-acyl-carrierprotein- <-> H2O + 2-Hexadecenoyl-[acyl-carrier protein]  (cytosol)

50. rxn07579 (rxn07579_c0), EC 1.3.1.9
   H+ + NADH + (2E)-Octadecenoyl-[acp] -> NAD + Stearoyl-[acyl-carrier protein]  (cytosol)
   Genes: gnl_DSMZ_unitig_0_quiver_consensus_1649968_1649234

51. RXN-9548 (rxn34724_c0), EC 3.1.2.14
   H2O + Stearoyl-[acyl-carrier protein] -> H+ + ACP + ocdca  (cytosol)

52. acyl-coenzyme A ligase (rxn09449_c0), EC 6.2.1.3
   ATP + CoA + ocdca -> PPi + H+ + AMP + strcoa  (cytosol)
   Genes: gnl_DSMZ_unitig_0_quiver_consensus_1199479_1197977 or gnl_DSMZ_unitig_0_quiver_consensus_1282971_1281625 or gnl_DSMZ_unitig_0_quiver_consensus_502272_503708 or gnl_DSMZ_unitig_0_quiver_consensus_905766_904294

53. 3-oxoacyl-[acyl-carrier-protein] synthase (n-C12:1) (rxn07997_c0), EC 2.3.1.179, 2.3.1.41
   H+ + Malonyl-acyl-carrierprotein- + cis-dec-3-enoyl-[acyl-carrier protein] -> CO2 + ACP + 3-oxo-cis-dodec-5-enoyl-[acyl-carrier protein]  (cytosol)
   Genes: gnl_DSMZ_unitig_0_quiver_consensus_1897956_1899170

54. 3-oxoacyl-[acyl-carrier-protein] reductase (n-C12:1) (rxn07987_c0), EC 1.1.1.100
   H+ + NADPH + 3-oxo-cis-dodec-5-enoyl-[acyl-carrier protein] <-> NADP + (R)-3-hydroxy-cis-dodec-5-enoyl-[acyl-carrier protein]  (cytosol)
   Genes: gnl_DSMZ_unitig_0_quiver_consensus_497391_496633

55. 3-hydroxyacyl-[acyl-carrier-protein] dehydratase (n-C12:1) (rxn07976_c0), EC 4.2.1.59, 4.2.1.58, 4.2.1.60, 4.2.1.61
   (R)-3-hydroxy-cis-dodec-5-enoyl-[acyl-carrier protein] -> H2O + trans-3-cis-5-dodecenoyl-[acyl-carrier protein]  (cytosol)

56. enoyl-[acyl-carrier-protein] reductase (NADH) (n-C12:1) (rxn08386_c0), EC 1.3.1.9
   H+ + NADH + trans-3-cis-5-dodecenoyl-[acyl-carrier protein] <-> NAD + cis-dodec-5-enoyl-[acyl-carrier protein]  (cytosol)
   Genes: gnl_DSMZ_unitig_0_quiver_consensus_1649968_1649234

57. 3-oxoacyl-[acyl-carrier-protein] synthase (n-C14:1) (rxn07998_c0), EC 2.3.1.179, 2.3.1.41
   H+ + Malonyl-acyl-carrierprotein- + cis-dodec-5-enoyl-[acyl-carrier protein] -> CO2 + ACP + 3-oxo-cis-myristol-7-eoyl-[acyl-carrier protein]  (cytosol)
   Genes: gnl_DSMZ_unitig_0_quiver_consensus_1897956_1899170

58. 3-oxoacyl-[acyl-carrier-protein] reductase (n-C14:1) (rxn07989_c0), EC 1.1.1.100
   H+ + NADPH + 3-oxo-cis-myristol-7-eoyl-[acyl-carrier protein] <-> NADP + (R)-3-hydroxy-cis-myristol-7-eoyl-[acyl-carrier protein]  (cytosol)
   Genes: gnl_DSMZ_unitig_0_quiver_consensus_497391_496633

59. 3-hydroxyacyl-[acyl-carrier-protein] dehydratase (n-C14:1) (rxn07977_c0), EC 4.2.1.59, 4.2.1.58, 4.2.1.60, 4.2.1.61
   (R)-3-hydroxy-cis-myristol-7-eoyl-[acyl-carrier protein] -> H2O + trans-3-cis-7-myristoleoyl-[acyl-carrier protein]  (cytosol)

60. enoyl-[acyl-carrier-protein] reductase (NADH) (n-C14:1) (rxn08390_c0), EC 1.3.1.9
   H+ + NADH + trans-3-cis-7-myristoleoyl-[acyl-carrier protein] <-> NAD + Tetradecenoyl-ACP  (cytosol)
   Genes: gnl_DSMZ_unitig_0_quiver_consensus_1649968_1649234

61. 3-oxoacyl-[acyl-carrier-protein] synthase (n-C16:1) (rxn08000_c0), EC 2.3.1.179, 2.3.1.41
   H+ + Malonyl-acyl-carrierprotein- + Tetradecenoyl-ACP -> CO2 + ACP + 3-oxo-cis-palm-9-eoyl-[acyl-carrier protein]  (cytosol)
   Genes: gnl_DSMZ_unitig_0_quiver_consensus_1897956_1899170

62. 3-oxoacyl-[acyl-carrier-protein] reductase (n-C16:1) (rxn07991_c0), EC 1.1.1.100
   H+ + NADPH + 3-oxo-cis-palm-9-eoyl-[acyl-carrier protein] <-> NADP + (R)-3-hydroxy-cis-palm-9-eoyl-[acyl-carrier protein]  (cytosol)
   Genes: gnl_DSMZ_unitig_0_quiver_consensus_497391_496633

63. 3-hydroxyacyl-[acyl-carrier-protein] dehydratase (n-C16:1) (rxn07978_c0), EC 4.2.1.59, 4.2.1.58, 4.2.1.60, 4.2.1.61
   (R)-3-hydroxy-cis-palm-9-eoyl-[acyl-carrier protein] -> H2O + trans-3-cis-9-palmitoleoyl-[acyl-carrier protein]  (cytosol)

64. enoyl-[acyl-carrier-protein] reductase (NADH) (n-C16:1) (rxn08394_c0), EC 1.3.1.9
   H+ + NADH + trans-3-cis-9-palmitoleoyl-[acyl-carrier protein] <-> NAD + Hexadecenoyl-ACP  (cytosol)
   Genes: gnl_DSMZ_unitig_0_quiver_consensus_1649968_1649234

65. 3-oxoacyl-[acyl-carrier-protein] synthase (n-C18:1) (rxn08002_c0), EC 2.3.1.179, 2.3.1.41
   H+ + Malonyl-acyl-carrierprotein- + Hexadecenoyl-ACP -> CO2 + ACP + 3-oxo-cis-vacc-11-enoyl-[acyl-carrier protein]  (cytosol)
   Genes: gnl_DSMZ_unitig_0_quiver_consensus_1897956_1899170

66. 3-oxoacyl-[acyl-carrier-protein] reductase (n-C18:1) (rxn07993_c0), EC 1.1.1.100
   H+ + NADPH + 3-oxo-cis-vacc-11-enoyl-[acyl-carrier protein] <-> NADP + (R)-3-hydroxy-cis-vacc-11-enoyl-[acyl-carrier protein]  (cytosol)
   Genes: gnl_DSMZ_unitig_0_quiver_consensus_497391_496633

67. 3-hydroxyacyl-[acyl-carrier-protein] dehydratase (n-C18:1) (rxn07980_c0), EC 4.2.1.59, 4.2.1.58, 4.2.1.60, 4.2.1.61
   (R)-3-hydroxy-cis-vacc-11-enoyl-[acyl-carrier protein] -> H2O + trans-3-cis-11-vacceoyl-[acyl-carrier protein]  (cytosol)

68. enoyl-[acyl-carrier-protein] reductase (NADH) (n-C18:1) (rxn08398_c0), EC 1.3.1.9
   H+ + NADH + trans-3-cis-11-vacceoyl-[acyl-carrier protein] <-> NAD + Octadecenoyl-ACP  (cytosol)
   Genes: gnl_DSMZ_unitig_0_quiver_consensus_1649968_1649234

69. fatty-acid-CoA ligase (decanoate transport via vectoral Co-A coupling) (rxn08448_c0), EC 6.2.1.3
   ATP [cytosol] + CoA [cytosol] + H+ [extracellular space] + Decanoate [extracellular space] -> PPi [cytosol] + 2 H+ [cytosol] + AMP [cytosol] + Decanoyl-CoA [cytosol]
   Genes: gnl_DSMZ_unitig_0_quiver_consensus_1199479_1197977 or gnl_DSMZ_unitig_0_quiver_consensus_1282971_1281625 or gnl_DSMZ_unitig_0_quiver_consensus_502272_503708 or gnl_DSMZ_unitig_0_quiver_consensus_905766_904294

70. fatty-acid-CoA ligase (dodecanoate transport via vectoral Co-A coupling) (rxn08449_c0), EC 6.2.1.3
   ATP [cytosol] + CoA [cytosol] + H+ [extracellular space] + ddca [extracellular space] -> PPi [cytosol] + 2 H+ [cytosol] + AMP [cytosol] + Lauroyl-CoA [cytosol]
   Genes: gnl_DSMZ_unitig_0_quiver_consensus_1199479_1197977 or gnl_DSMZ_unitig_0_quiver_consensus_1282971_1281625 or gnl_DSMZ_unitig_0_quiver_consensus_502272_503708 or gnl_DSMZ_unitig_0_quiver_consensus_905766_904294

71. fatty-acid-CoA ligase (tetradecanoate transport via vectoral Co-A coupling) (rxn08450_c0), EC 6.2.1.3
   ATP [cytosol] + CoA [cytosol] + H+ [extracellular space] + Myristic acid [extracellular space] -> PPi [cytosol] + 2 H+ [cytosol] + AMP [cytosol] + Myristoyl-CoA [cytosol]
   Genes: gnl_DSMZ_unitig_0_quiver_consensus_1199479_1197977 or gnl_DSMZ_unitig_0_quiver_consensus_1282971_1281625 or gnl_DSMZ_unitig_0_quiver_consensus_502272_503708 or gnl_DSMZ_unitig_0_quiver_consensus_905766_904294

72. fatty-acid-CoA ligase (tetradecenoate transport via vectoral Co-A coupling) (rxn08451_c0), EC 6.2.1.3
   ATP [cytosol] + CoA [cytosol] + H+ [extracellular space] + tetradecenoate [extracellular space] -> PPi [cytosol] + H+ [cytosol] + AMP [cytosol] + Tetradecenoyl-CoA [cytosol]
   Genes: gnl_DSMZ_unitig_0_quiver_consensus_1199479_1197977 or gnl_DSMZ_unitig_0_quiver_consensus_1282971_1281625 or gnl_DSMZ_unitig_0_quiver_consensus_502272_503708 or gnl_DSMZ_unitig_0_quiver_consensus_905766_904294

73. fatty-acid-CoA ligase (hexadecanoate transport via vectoral Co-A coupling) (rxn08452_c0), EC 6.2.1.3
   ATP [cytosol] + CoA [cytosol] + H+ [extracellular space] + Palmitate [extracellular space] -> PPi [cytosol] + 2 H+ [cytosol] + AMP [cytosol] + Palmitoyl-CoA [cytosol]
   Genes: gnl_DSMZ_unitig_0_quiver_consensus_1199479_1197977 or gnl_DSMZ_unitig_0_quiver_consensus_1282971_1281625 or gnl_DSMZ_unitig_0_quiver_consensus_502272_503708 or gnl_DSMZ_unitig_0_quiver_consensus_905766_904294

74. fatty-acid-CoA ligase (hexadecenoate transport via vectoral Co-A coupling) (rxn08453_c0), EC 6.2.1.3
   ATP [cytosol] + CoA [cytosol] + H+ [extracellular space] + hexadecenoate [extracellular space] -> PPi [cytosol] + H+ [cytosol] + AMP [cytosol] + Hexadecenoyl-CoA [cytosol]
   Genes: gnl_DSMZ_unitig_0_quiver_consensus_1199479_1197977 or gnl_DSMZ_unitig_0_quiver_consensus_1282971_1281625 or gnl_DSMZ_unitig_0_quiver_consensus_502272_503708 or gnl_DSMZ_unitig_0_quiver_consensus_905766_904294

75. fatty-acid-CoA ligase (octadecanoate transport via vectoral Co-A coupling) (rxn08454_c0), EC 6.2.1.3
   ATP [cytosol] + CoA [cytosol] + H+ [extracellular space] + ocdca [extracellular space] -> PPi [cytosol] + 2 H+ [cytosol] + AMP [cytosol] + strcoa [cytosol]
   Genes: gnl_DSMZ_unitig_0_quiver_consensus_1199479_1197977 or gnl_DSMZ_unitig_0_quiver_consensus_1282971_1281625 or gnl_DSMZ_unitig_0_quiver_consensus_502272_503708 or gnl_DSMZ_unitig_0_quiver_consensus_905766_904294

76. fatty-acid-CoA ligase (octadecenoate transport via vectoral Co-A coupling) (rxn08455_c0), EC 6.2.1.3
   ATP [cytosol] + CoA [cytosol] + H+ [extracellular space] + octadecenoate [extracellular space] -> PPi [cytosol] + H+ [cytosol] + AMP [cytosol] + Octadecenoyl-CoA [cytosol]
   Genes: gnl_DSMZ_unitig_0_quiver_consensus_1199479_1197977 or gnl_DSMZ_unitig_0_quiver_consensus_1282971_1281625 or gnl_DSMZ_unitig_0_quiver_consensus_502272_503708 or gnl_DSMZ_unitig_0_quiver_consensus_905766_904294

77. fatty-acid-CoA ligase (hexanoate transport via vectoral Co-A coupling) (rxn08456_c0), EC 6.2.1.3
   ATP [cytosol] + CoA [cytosol] + H+ [extracellular space] + Hexanoate [extracellular space] -> PPi [cytosol] + 2 H+ [cytosol] + AMP [cytosol] + Hexanoyl-CoA [cytosol]
   Genes: gnl_DSMZ_unitig_0_quiver_consensus_1199479_1197977 or gnl_DSMZ_unitig_0_quiver_consensus_1282971_1281625 or gnl_DSMZ_unitig_0_quiver_consensus_502272_503708 or gnl_DSMZ_unitig_0_quiver_consensus_905766_904294

78. fatty-acid-CoA ligase (octanoate transport via vectoral Co-A coupling) (rxn08457_c0), EC 6.2.1.3
   ATP [cytosol] + CoA [cytosol] + H+ [extracellular space] + octanoate [extracellular space] -> PPi [cytosol] + 2 H+ [cytosol] + AMP [cytosol] + Octanoyl-CoA [cytosol]
   Genes: gnl_DSMZ_unitig_0_quiver_consensus_1199479_1197977 or gnl_DSMZ_unitig_0_quiver_consensus_1282971_1281625 or gnl_DSMZ_unitig_0_quiver_consensus_502272_503708 or gnl_DSMZ_unitig_0_quiver_consensus_905766_904294

79. fatty-acid--CoA ligase (octadecynoate) (rxn09447_c0), EC 6.2.1.3
   ATP + CoA + octadecynoate -> PPi + AMP + Octadecynoyl-CoA  (cytosol)
   Genes: gnl_DSMZ_unitig_0_quiver_consensus_1199479_1197977 or gnl_DSMZ_unitig_0_quiver_consensus_1282971_1281625 or gnl_DSMZ_unitig_0_quiver_consensus_502272_503708 or gnl_DSMZ_unitig_0_quiver_consensus_905766_904294

80. fatty-acyl-ACP hydrolase (rxn09456_c0), EC 3.1.2.14
   H2O + Octadecanoyl-ACP -> H+ + ACP + ocdca  (cytosol)

81. fatty-acid--CoA ligase (Iso-C16:1) (rxn10019_c0), EC 6.2.1.3
   ATP + CoA + Fatty acid (Iso-C16:1) <-> PPi + H+ + AMP + Iso-C16:1 CoA  (cytosol)
   Genes: gnl_DSMZ_unitig_0_quiver_consensus_1199479_1197977 or gnl_DSMZ_unitig_0_quiver_consensus_1282971_1281625 or gnl_DSMZ_unitig_0_quiver_consensus_502272_503708 or gnl_DSMZ_unitig_0_quiver_consensus_905766_904294

82. fatty-acid--CoA ligase (anteiso-C17:1) (rxn10020_c0), EC 6.2.1.3
   ATP + CoA + Fatty acid (Anteiso-C17:1) <-> PPi + H+ + AMP + Anteiso-C17:1 CoA  (cytosol)
   Genes: gnl_DSMZ_unitig_0_quiver_consensus_1199479_1197977 or gnl_DSMZ_unitig_0_quiver_consensus_1282971_1281625 or gnl_DSMZ_unitig_0_quiver_consensus_502272_503708 or gnl_DSMZ_unitig_0_quiver_consensus_905766_904294

83. fatty-acid--CoA ligase (Iso-C17:1) (rxn10021_c0), EC 6.2.1.3
   ATP + CoA + Fatty acid (Iso-C17:1) <-> PPi + H+ + AMP + Iso-C17:1 CoA  (cytosol)
   Genes: gnl_DSMZ_unitig_0_quiver_consensus_1199479_1197977 or gnl_DSMZ_unitig_0_quiver_consensus_1282971_1281625 or gnl_DSMZ_unitig_0_quiver_consensus_502272_503708 or gnl_DSMZ_unitig_0_quiver_consensus_905766_904294

84. fatty-acid--CoA ligase (Iso-C14:0) (rxn10404_c0), EC 6.2.1.3
   ATP + CoA + fa1 -> PPi + AMP + Iso-C14:0 CoA  (cytosol)
   Genes: gnl_DSMZ_unitig_0_quiver_consensus_1199479_1197977 or gnl_DSMZ_unitig_0_quiver_consensus_1282971_1281625 or gnl_DSMZ_unitig_0_quiver_consensus_502272_503708 or gnl_DSMZ_unitig_0_quiver_consensus_905766_904294

85. fatty-acid--CoA ligase (anteiso-C15:0) (rxn10405_c0), EC 6.2.1.3
   ATP + CoA + fa4 -> PPi + AMP + Anteiso-C15:0 CoA  (cytosol)
   Genes: gnl_DSMZ_unitig_0_quiver_consensus_1199479_1197977 or gnl_DSMZ_unitig_0_quiver_consensus_1282971_1281625 or gnl_DSMZ_unitig_0_quiver_consensus_502272_503708 or gnl_DSMZ_unitig_0_quiver_consensus_905766_904294

86. fatty-acid--CoA ligase (Iso-C15:0) (rxn10406_c0), EC 6.2.1.3
   ATP + CoA + fa3 -> PPi + AMP + Iso-C15:0 CoA  (cytosol)
   Genes: gnl_DSMZ_unitig_0_quiver_consensus_1199479_1197977 or gnl_DSMZ_unitig_0_quiver_consensus_1282971_1281625 or gnl_DSMZ_unitig_0_quiver_consensus_502272_503708 or gnl_DSMZ_unitig_0_quiver_consensus_905766_904294

87. fatty-acid--CoA ligase (Iso-C16:0) (rxn10407_c0), EC 6.2.1.3
   ATP + CoA + fa6 -> PPi + AMP + Iso-C16:0 CoA  (cytosol)
   Genes: gnl_DSMZ_unitig_0_quiver_consensus_1199479_1197977 or gnl_DSMZ_unitig_0_quiver_consensus_1282971_1281625 or gnl_DSMZ_unitig_0_quiver_consensus_502272_503708 or gnl_DSMZ_unitig_0_quiver_consensus_905766_904294

88. fatty-acid--CoA ligase (Iso-C17:0) (rxn10409_c0), EC 6.2.1.3
   ATP + CoA + fa11 -> PPi + AMP + Iso-C17:0 CoA  (cytosol)
   Genes: gnl_DSMZ_unitig_0_quiver_consensus_1199479_1197977 or gnl_DSMZ_unitig_0_quiver_consensus_1282971_1281625 or gnl_DSMZ_unitig_0_quiver_consensus_502272_503708 or gnl_DSMZ_unitig_0_quiver_consensus_905766_904294

89. acyl coa transferase (c18:1(c9)) (rxn12282_c0), EC 6.2.1.3
   ATP + CoA + Oleate -> PPi + H+ + AMP + cis-octadec-9-enoyl-coa  (cytosol)
   Genes: gnl_DSMZ_unitig_0_quiver_consensus_1199479_1197977 or gnl_DSMZ_unitig_0_quiver_consensus_1282971_1281625 or gnl_DSMZ_unitig_0_quiver_consensus_502272_503708 or gnl_DSMZ_unitig_0_quiver_consensus_905766_904294

90. b-ketoacyl synthetase (Iso-C14:0) (rxn13667_c0), EC 2.3.1.179, 2.3.1.41
   12 H+ + 8 NADPH + 4 Malonyl-acyl-carrierprotein- + Iso-C6:0 ACP -> 4 H2O + 4 CO2 + 8 NADP + 4 ACP + Iso-C14:0 ACP  (cytosol)
   Genes: gnl_DSMZ_unitig_0_quiver_consensus_1897956_1899170

91. b-ketoacyl synthetase (Iso-C15:0) (rxn13668_c0), EC 2.3.1.179, 2.3.1.41
   12 H+ + 8 NADPH + 4 Malonyl-acyl-carrierprotein- + Iso-C7:0 ACP -> 4 H2O + 4 CO2 + 8 NADP + 4 ACP + iso-C15:0 ACP  (cytosol)
   Genes: gnl_DSMZ_unitig_0_quiver_consensus_1897956_1899170

92. b-ketoacyl synthetase (C15:0) (rxn13669_c0), EC 2.3.1.179, 2.3.1.41
   15 H+ + 10 NADPH + 5 Malonyl-acyl-carrierprotein- + Fatty Acid (n-C5:0 ACP) -> 5 H2O + 5 CO2 + 10 NADP + 5 ACP + pentadecanoyl-ACP (n-C15:0ACP)  (cytosol)
   Genes: gnl_DSMZ_unitig_0_quiver_consensus_1897956_1899170

93. b-ketoacyl synthetase (Iso-C16:0) (rxn13671_c0), EC 2.3.1.179, 2.3.1.41
   15 H+ + 10 NADPH + 5 Malonyl-acyl-carrierprotein- + Iso-C6:0 ACP -> 5 H2O + 5 CO2 + 10 NADP + 5 ACP + Iso-C16:0 ACP  (cytosol)
   Genes: gnl_DSMZ_unitig_0_quiver_consensus_1897956_1899170

94. b-ketoacyl synthetase (C17:0) (rxn13673_c0), EC 2.3.1.179, 2.3.1.41
   18 H+ + 12 NADPH + 6 Malonyl-acyl-carrierprotein- + Fatty Acid (n-C5:0 ACP) -> 6 H2O + 6 CO2 + 12 NADP + 6 ACP + heptadecanoyl-ACP (n-C17:0ACP)  (cytosol)
   Genes: gnl_DSMZ_unitig_0_quiver_consensus_1897956_1899170

95. MALONYL-ACPDECARBOX-RXN (rxn27984_c0), EC 2.3.1.179, 2.3.1.41
   H+ + Malonyl-acyl-carrierprotein- -> CO2 + Acetyl-ACP  (cytosol)
   Genes: gnl_DSMZ_unitig_0_quiver_consensus_1897956_1899170

96. Acyl-[acyl-carrier-protein]:malonyl-[acyl-carrier-protein] C-acyltransferase (decarboxylating) (rxn05347_c0), EC 2.3.1.86
   H+ + Malonyl-acyl-carrierprotein- + Acetyl-ACP -> CO2 + Acetoacetyl-ACP + ACP  (cytosol)
   Genes: gnl_DSMZ_unitig_0_quiver_consensus_1199479_1197977 or gnl_DSMZ_unitig_0_quiver_consensus_1283001_1281634 or gnl_DSMZ_unitig_0_quiver_consensus_1560203_1558659 or gnl_DSMZ_unitig_0_quiver_consensus_1896569_1897531 or gnl_DSMZ_unitig_0_quiver_consensus_1897956_1899170 or gnl_DSMZ_unitig_0_quiver_consensus_211652_213187 or gnl_DSMZ_unitig_0_quiver_consensus_2405060_2406517 or gnl_DSMZ_unitig_0_quiver_consensus_502242_503696 or gnl_DSMZ_unitig_0_quiver_consensus_905796_904294